Threonine and Lysine Metabolism in an organism or community that the file does not name
Subsystem of PP2016-00593DR3_Data3Model_Photoautotrophy (Apolinario8/UC_projeto), a genome-scale metabolic model of an organism or community that the file does not name. It holds 6 reactions and 5 genes.
The model file names no subsystems; reactions are grouped by the subsystem or pathway that their identifiers have in BiGG, VMH, KEGG or MetaCyc, so a group may be only a fragment of its pathway.

1. homoserine kinase, EC 2.7.1.39
   ATP + L-Homoserine → ADP + H+ + O-Phospho-L-homoserine  (chloroplast)
   Genes: maker_Scaffold_188-snap-gene-0.55

2. threonine synthase, EC 4.2.3.1
   H2O + O-Phospho-L-homoserine → Phosphate + L-Threonine  (chloroplast)
   Genes: maker_Scaffold_2324-augustus-gene-0.18

3. threonine aldolase, EC 4.1.2.48, 4.1.2.5
   L-Threonine ⇌ Acetaldehyde + Glycine  (chloroplast)

4. aspartate kinase, EC 2.7.2.4
   L-Aspartate + ATP → 4-Phospho-L-aspartate + ADP  (chloroplast)
   Genes: maker_Scaffold_2192-snap-gene-0.25

5. diaminopimelate decarboxylase, EC 4.1.1.20
   meso-2,6-Diaminoheptanedioate + H+ → CO2 + L-Lysine  (cytoplasm)
   Genes: augustus_masked_Scaffold_522-abinit-gene-0.1

6. dihydrodipicolinate synthase
   L-Aspartate 4-semialdehyde + Pyruvate → 2,3-Dihydrodipicolinate + H+ + 2 H2O  (cytoplasm)
   Genes: maker_Scaffold_672-snap-gene-0.12